Coenzymes and prosthetic groups in Bacillus megaterium MSP20 1
Subsystem of EMBL GEMs Bacillus megaterium MSP20 1, a genome-scale metabolic model of Bacillus megaterium MSP20 1. It holds 4 reactions and 3 genes.
The model file names no subsystems; reactions are grouped by the subsystem or pathway that their identifiers have in BiGG, VMH, KEGG or MetaCyc, so a group may be only a fragment of its pathway.

- Dethiobiotin + 2 Sulfur → Biotin + H+ + Hydrogen sulfide in the cytosol. Biotin synthase (EC 2.8.1.6), encoded by WP_026679906.1.
- 2 S-Adenosyl-L-methionine + Uroporphyrinogen III → 2 S-Adenosyl-L-homocysteine + 2 H+ + Dihydrosirohydrochlorin in the cytosol. Uroporphyrinogen methyltransferase (EC 2.1.1.107), encoded by WP_026683034.1.
- NAD+ + Dihydrosirohydrochlorin → H+ + NADH + Sirohydrochlorin in the cytosol. Sirohydrochlorin dehydrogenase  NAD (EC 1.3.1.76), no gene assigned.
- Fe2+ + Sirohydrochlorin → 2 H+ + Siroheme in the cytosol. Sirohydrochlorin ferrochetalase (EC 4.99.1.4), encoded by WP_026683035.1.

Genes: WP_026679906.1, WP_026683035.1, WP_026683034.1